Beta-alanine metabolism in Bacillus cereus Rock3 29
Subsystem of AGORA2 Bacillus cereus Rock3 29, a genome-scale metabolic model of Bacillus cereus Rock3 29, version 2.01. It holds 10 reactions and 26 genes.

1. 2,3-diaminopropanoate ammonia-lyase (23DAPAL)
   2,3-diaminopropionate + H2O <-> 2 Ammonium + Pyruvate  (cytosol)
   Genes: WP_000634738.1

2. B-alanine-pyruvate aminotransferase (APATr), EC 2.6.1.18
   beta-alanine + Pyruvate <-> L-alanine + 3-oxopropanoate  (cytosol)
   Genes: WP_000648378.1 or WP_002040014.1

3. N-(D-1-carboxyethyl)-beta-alanine:NAD+ oxidoreductase(beta-alanine-forming) (CEBALAOR)
   beta-Alanopine + H2O + NAD+ <-> beta-alanine + H+ + NADH + Pyruvate  (cytosol)
   Genes: BCERE0020_RS28405 or BCERE0020_RS02935 or BCERE0020_RS10045 or WP_000637202.1

4. N-Acetyl-beta-alanine amidohydrolase (NABALAAH)
   H2O + N-Acetyl-beta-alanine <-> Acetate + beta-alanine  (cytosol)
   Genes: WP_002104715.1 or BCERE0020_RS19005

5. 3-Hydroxyisobutyryl-Coenzyme A Hydrolase (3HPCOAHYD), EC 3.1.2.4
   3-hydroxypropanoyl-CoA(4-) + H2O -> 3-hydroxypropionate + CoA + H+  (cytosol)
   Genes: WP_000138562.1 or BCERE0020_RS10535

6. Aminobutyraldehyde Dehydrogenase (ABUTD), EC 1.2.1.-, 1.2.1.19, 1.2.1.3
   4-Aminobutanal + H2O + NAD+ -> 4-Aminobutanoate + 2 H+ + NADH  (cytosol)
   Genes: (WP_000227308.1 or WP_000028365.1 or BCERE0020_RS16160 or WP_000716471.1 or BCERE0020_RS04280 or BCERE0020_RS05775) or (BCERE0020_RS10930 or WP_000039420.1 or WP_000414844.1 or BCERE0020_RS17425)

7. 4-Aminobutyraldehyde:nad[c]+ oxidoreductase (ABUTR), EC 1.2.1.3
   4-Aminobutanal + H2O + NADP+ <-> 4-Aminobutanoate + 2 H+ + NADPH  (cytosol)
   Genes: BCERE0020_RS16160 or WP_000028365.1 or WP_000227308.1 or BCERE0020_RS05775 or BCERE0020_RS04280 or WP_000716471.1

8. Aspartate 1-Decarboxylase (ASP1DC), EC 4.1.1.11, 4.1.1.15
   L-aspartate + H+ -> beta-alanine + CO2  (cytosol)
   Genes: 526984.3.1881.peg

9. beta-Alanyl-CoA cmmonia-lyase (BACOAAL)
   beta-Alanyl-CoA <-> H+ + Ammonium + acryloyl-CoA(4-)  (cytosol)
   Genes: BCERE0020_RS21620 or WP_000041284.1 or BCERE0020_RS16135 or WP_000813956.1

10. Beta-Aminopropion Aldehyde:NAD+ Oxidoreductase (BAMPPALDOX)
   beta-Aminopropion aldehyde + H2O + NAD+ -> beta-alanine + 2 H+ + NADH  (cytosol)
   Genes: BCERE0020_RS04280 or BCERE0020_RS05775 or WP_000716471.1 or BCERE0020_RS16160 or WP_000227308.1 or WP_000028365.1